A KEGG organism pathway
Organism: Pleuronectes platessa (European plaice) (Eukaryotes > Animals > Fishes > other Teleostei) (part 1 of 13)
Derived from the reference map by orthology, which does not show that the pathway is active here.

[Reaction sequence 1]
Step 1: Acetyl-[acyl-carrier protein] + Malonyl-[acyl-carrier protein] <=> Acetoacetyl-[acp]. Acetyl-[acyl-carrier protein] + Malonyl-[acyl-carrier protein] <=> Acetoacetyl-[acp] + CO2 + Acyl-carrier protein (R04355, EC 2.3.1.179, 2.3.1.85). Catalysed by fatty acid synthase, animal type: fasn (128427007); 3-oxoacyl-[acyl-carrier-protein] synthase II: oxsm (128461783).
Step 2: Acetoacetyl-[acp] <=> (3R)-3-Hydroxybutanoyl-[acyl-carrier protein]. (3R)-3-Hydroxybutanoyl-[acyl-carrier protein] + NADP+ <=> Acetoacetyl-[acp] + NADPH + H+ (R04533, EC 2.3.1.85, 1.1.1.-). Catalysed by fatty acid synthase, animal type: fasn; carbonyl reductase 4 / 3-oxoacyl-[acyl-carrier protein] reductase beta subunit: cbr4 (128448087).
Step 3: (3R)-3-Hydroxybutanoyl-[acyl-carrier protein] <=> But-2-enoyl-[acyl-carrier protein]. (3R)-3-Hydroxybutanoyl-[acyl-carrier protein] <=> But-2-enoyl-[acyl-carrier protein] + H2O (R04428, EC 2.3.1.85, 4.2.1.-). Catalysed by fatty acid synthase, animal type: fasn; 3-hydroxyacyl-thioester dehydratase, animal type: 128455242.
Step 4: But-2-enoyl-[acyl-carrier protein] <=> Butyryl-[acp]. Butyryl-[acp] + NADP+ <=> But-2-enoyl-[acyl-carrier protein] + NADPH + H+ (R04430, EC 2.3.1.85, 1.3.1.-). Catalysed by fatty acid synthase, animal type: fasn; mitochondrial enoyl-[acyl-carrier protein] reductase / trans-2-enoyl-CoA reductase: mecr (128449185).
Step 5: Butyryl-[acp] + Malonyl-[acyl-carrier protein] <=> 3-Oxohexanoyl-[acp]. Butyryl-[acp] + Malonyl-[acyl-carrier protein] <=> 3-Oxohexanoyl-[acp] + CO2 + Acyl-carrier protein (R04952, EC 2.3.1.179, 2.3.1.85). Catalysed by fatty acid synthase, animal type: fasn; 3-oxoacyl-[acyl-carrier-protein] synthase II: oxsm.
Step 6: 3-Oxohexanoyl-[acp] <=> (3R)-3-Hydroxyhexanoyl-[acyl-carrier protein]. (3R)-3-Hydroxyhexanoyl-[acyl-carrier protein] + NADP+ <=> 3-Oxohexanoyl-[acp] + NADPH + H+ (R04953, EC 2.3.1.85, 1.1.1.-). Catalysed by fatty acid synthase, animal type: fasn; carbonyl reductase 4 / 3-oxoacyl-[acyl-carrier protein] reductase beta subunit: cbr4.
Step 7: (3R)-3-Hydroxyhexanoyl-[acyl-carrier protein] <=> trans-Hex-2-enoyl-[acp]. (3R)-3-Hydroxyhexanoyl-[acyl-carrier protein] <=> trans-Hex-2-enoyl-[acp] + H2O (R04954, EC 2.3.1.85, 4.2.1.-). Catalysed by fatty acid synthase, animal type: fasn; 3-hydroxyacyl-thioester dehydratase, animal type: 128455242.
Step 8: trans-Hex-2-enoyl-[acp] <=> Hexanoyl-[acp]. Hexanoyl-[acp] + NADP+ <=> trans-Hex-2-enoyl-[acp] + NADPH + H+ (R04956, EC 2.3.1.85, 1.3.1.-). Catalysed by fatty acid synthase, animal type: fasn; mitochondrial enoyl-[acyl-carrier protein] reductase / trans-2-enoyl-CoA reductase: mecr.
Step 9: Hexanoyl-[acp] + Malonyl-[acyl-carrier protein] <=> 3-Oxooctanoyl-[acp]. Hexanoyl-[acp] + Malonyl-[acyl-carrier protein] <=> 3-Oxooctanoyl-[acp] + CO2 + Acyl-carrier protein (R04957, EC 2.3.1.179, 2.3.1.85). Catalysed by fatty acid synthase, animal type: fasn; 3-oxoacyl-[acyl-carrier-protein] synthase II: oxsm.
Step 10: 3-Oxooctanoyl-[acp] <=> (3R)-3-Hydroxyoctanoyl-[acyl-carrier protein]. (3R)-3-Hydroxyoctanoyl-[acyl-carrier protein] + NADP+ <=> 3-Oxooctanoyl-[acp] + NADPH + H+ (R04536, EC 2.3.1.85, 1.1.1.-). Catalysed by fatty acid synthase, animal type: fasn; carbonyl reductase 4 / 3-oxoacyl-[acyl-carrier protein] reductase beta subunit: cbr4.
Step 11: (3R)-3-Hydroxyoctanoyl-[acyl-carrier protein] <=> trans-Oct-2-enoyl-[acp]. (3R)-3-Hydroxyoctanoyl-[acyl-carrier protein] <=> trans-Oct-2-enoyl-[acp] + H2O (R04537, EC 2.3.1.85, 4.2.1.-). Catalysed by fatty acid synthase, animal type: fasn; 3-hydroxyacyl-thioester dehydratase, animal type: 128455242.
Step 12: trans-Oct-2-enoyl-[acp] <=> Octanoyl-[acp]. Octanoyl-[acp] + NADP+ <=> trans-Oct-2-enoyl-[acp] + NADPH + H+ (R04959, EC 2.3.1.85, 1.3.1.-). Catalysed by fatty acid synthase, animal type: fasn; mitochondrial enoyl-[acyl-carrier protein] reductase / trans-2-enoyl-CoA reductase: mecr.
Step 13: Octanoyl-[acp] + Malonyl-[acyl-carrier protein] <=> 3-Oxodecanoyl-[acp]. Octanoyl-[acp] + Malonyl-[acyl-carrier protein] <=> 3-Oxodecanoyl-[acp] + CO2 + Acyl-carrier protein (R04960, EC 2.3.1.179, 2.3.1.85). Catalysed by fatty acid synthase, animal type: fasn; 3-oxoacyl-[acyl-carrier-protein] synthase II: oxsm.
Step 14: 3-Oxodecanoyl-[acp] <=> (3R)-3-Hydroxydecanoyl-[acyl-carrier protein]. (3R)-3-Hydroxydecanoyl-[acyl-carrier protein] + NADP+ <=> 3-Oxodecanoyl-[acp] + NADPH (R04534, EC 2.3.1.85, 1.1.1.-). Catalysed by fatty acid synthase, animal type: fasn; carbonyl reductase 4 / 3-oxoacyl-[acyl-carrier protein] reductase beta subunit: cbr4.
Step 15: (3R)-3-Hydroxydecanoyl-[acyl-carrier protein] <=> trans-Dec-2-enoyl-[acp]. (3R)-3-Hydroxydecanoyl-[acyl-carrier protein] <=> trans-Dec-2-enoyl-[acp] + H2O (R04535, EC 2.3.1.85, 4.2.1.-). Catalysed by fatty acid synthase, animal type: fasn; 3-hydroxyacyl-thioester dehydratase, animal type: 128455242.
Step 16: trans-Dec-2-enoyl-[acp] <=> Decanoyl-[acp]. Decanoyl-[acp] + NADP+ <=> trans-Dec-2-enoyl-[acp] + NADPH + H+ (R04962, EC 2.3.1.85, 1.3.1.-). Catalysed by fatty acid synthase, animal type: fasn; mitochondrial enoyl-[acyl-carrier protein] reductase / trans-2-enoyl-CoA reductase: mecr.
Step 17: Decanoyl-[acp] + Malonyl-[acyl-carrier protein] <=> 3-Oxododecanoyl-[acp]. Decanoyl-[acp] + Malonyl-[acyl-carrier protein] <=> 3-Oxododecanoyl-[acp] + CO2 + Acyl-carrier protein (R04963, EC 2.3.1.179, 2.3.1.85). Catalysed by fatty acid synthase, animal type: fasn; 3-oxoacyl-[acyl-carrier-protein] synthase II: oxsm.
Step 18: 3-Oxododecanoyl-[acp] <=> (3R)-3-Hydroxydodecanoyl-[acyl-carrier protein]. (3R)-3-Hydroxydodecanoyl-[acyl-carrier protein] + NADP+ <=> 3-Oxododecanoyl-[acp] + NADPH + H+ (R04964, EC 2.3.1.85, 1.1.1.-). Catalysed by fatty acid synthase, animal type: fasn; carbonyl reductase 4 / 3-oxoacyl-[acyl-carrier protein] reductase beta subunit: cbr4.
Step 19: (3R)-3-Hydroxydodecanoyl-[acyl-carrier protein] <=> trans-Dodec-2-enoyl-[acp]. (3R)-3-Hydroxydodecanoyl-[acyl-carrier protein] <=> trans-Dodec-2-enoyl-[acp] + H2O (R04965, EC 2.3.1.85, 4.2.1.-). Catalysed by fatty acid synthase, animal type: fasn; 3-hydroxyacyl-thioester dehydratase, animal type: 128455242.
Step 20: trans-Dodec-2-enoyl-[acp] <=> Dodecanoyl-[acyl-carrier protein]. Dodecanoyl-[acyl-carrier protein] + NADP+ <=> trans-Dodec-2-enoyl-[acp] + NADPH + H+ (R04725, EC 2.3.1.85, 1.3.1.-). Catalysed by fatty acid synthase, animal type: fasn; mitochondrial enoyl-[acyl-carrier protein] reductase / trans-2-enoyl-CoA reductase: mecr.
Step 21: Dodecanoyl-[acyl-carrier protein] + Malonyl-[acyl-carrier protein] <=> 3-Oxotetradecanoyl-[acp]. Dodecanoyl-[acyl-carrier protein] + Malonyl-[acyl-carrier protein] <=> 3-Oxotetradecanoyl-[acp] + CO2 + Acyl-carrier protein (R04726, EC 2.3.1.179, 2.3.1.85). Catalysed by fatty acid synthase, animal type: fasn; 3-oxoacyl-[acyl-carrier-protein] synthase II: oxsm.
Step 22: 3-Oxotetradecanoyl-[acp] <=> (3R)-3-Hydroxytetradecanoyl-[acyl-carrier protein]. (3R)-3-Hydroxytetradecanoyl-[acyl-carrier protein] + NADP+ <=> 3-Oxotetradecanoyl-[acp] + NADPH + H+ (R04566, EC 2.3.1.85, 1.1.1.-). Catalysed by fatty acid synthase, animal type: fasn; carbonyl reductase 4 / 3-oxoacyl-[acyl-carrier protein] reductase beta subunit: cbr4.
Step 23: (3R)-3-Hydroxytetradecanoyl-[acyl-carrier protein] <=> trans-Tetradec-2-enoyl-[acp]. (3R)-3-Hydroxytetradecanoyl-[acyl-carrier protein] <=> trans-Tetradec-2-enoyl-[acp] + H2O (R04568, EC 2.3.1.85, 4.2.1.-). Catalysed by fatty acid synthase, animal type: fasn; 3-hydroxyacyl-thioester dehydratase, animal type: 128455242.
Step 24: trans-Tetradec-2-enoyl-[acp] <=> Tetradecanoyl-[acp]. Tetradecanoyl-[acp] + NADP+ <=> trans-Tetradec-2-enoyl-[acp] + NADPH + H+ (R04967, EC 2.3.1.85, 1.3.1.-). Catalysed by fatty acid synthase, animal type: fasn; mitochondrial enoyl-[acyl-carrier protein] reductase / trans-2-enoyl-CoA reductase: mecr.
Step 25: Tetradecanoyl-[acp] + Malonyl-[acyl-carrier protein] <=> 3-Oxohexadecanoyl-[acp]. Tetradecanoyl-[acp] + Malonyl-[acyl-carrier protein] <=> 3-Oxohexadecanoyl-[acp] + CO2 + Acyl-carrier protein (R04968, EC 2.3.1.179, 2.3.1.85). Catalysed by fatty acid synthase, animal type: fasn; 3-oxoacyl-[acyl-carrier-protein] synthase II: oxsm.
Step 26: 3-Oxohexadecanoyl-[acp] <=> (3R)-3-Hydroxypalmitoyl-[acyl-carrier protein]. (3R)-3-Hydroxypalmitoyl-[acyl-carrier protein] + NADP+ <=> 3-Oxohexadecanoyl-[acp] + NADPH + H+ (R04543, EC 2.3.1.85, 1.1.1.-). Catalysed by fatty acid synthase, animal type: fasn; carbonyl reductase 4 / 3-oxoacyl-[acyl-carrier protein] reductase beta subunit: cbr4.
Step 27: (3R)-3-Hydroxypalmitoyl-[acyl-carrier protein] <=> trans-Hexadec-2-enoyl-[acp]. (3R)-3-Hydroxypalmitoyl-[acyl-carrier protein] <=> trans-Hexadec-2-enoyl-[acp] + H2O (R04544, EC 2.3.1.85, 4.2.1.-). Catalysed by fatty acid synthase, animal type: fasn; 3-hydroxyacyl-thioester dehydratase, animal type: 128455242.
Step 28: trans-Hexadec-2-enoyl-[acp] <=> Hexadecanoyl-[acp]. Hexadecanoyl-[acp] + NADP+ <=> trans-Hexadec-2-enoyl-[acp] + NADPH + H+ (R04970, EC 2.3.1.85, 1.3.1.-). Catalysed by fatty acid synthase, animal type: fasn; mitochondrial enoyl-[acyl-carrier protein] reductase / trans-2-enoyl-CoA reductase: mecr.

[Reaction sequence 2]
Step 1: Palmitoyl-CoA <=> trans-Hexadec-2-enoyl-CoA. Palmitoyl-CoA + FAD <=> trans-Hexadec-2-enoyl-CoA + FADH2 (R01279, EC 1.3.3.6, 1.3.8.7, 1.3.8.8, 1.3.8.9). Catalysed by acyl-CoA oxidase: acox3 (128429927), acox1 (128435212); acyl-CoA dehydrogenase: acadm (128454279); long-chain-acyl-CoA dehydrogenase: acadl (128431272); very long chain acyl-CoA dehydrogenase: acadvl (128430467).
Step 2: trans-Hexadec-2-enoyl-CoA <=> (S)-3-Hydroxyhexadecanoyl-CoA. (S)-3-Hydroxyhexadecanoyl-CoA <=> trans-Hexadec-2-enoyl-CoA + H2O (R04738, EC 4.2.1.17). Catalysed by enoyl-CoA hydratase: echs1 (128453208); enoyl-CoA hydratase / 3-hydroxyacyl-CoA dehydrogenase / 3,2-trans-enoyl-CoA isomerase: ehhadh (128456002); enoyl-CoA hydratase / long-chain 3-hydroxyacyl-CoA dehydrogenase: hadhab (128450671).
Step 3: (S)-3-Hydroxyhexadecanoyl-CoA <=> 3-Oxopalmitoyl-CoA. (S)-3-Hydroxyhexadecanoyl-CoA + NAD+ <=> 3-Oxopalmitoyl-CoA + NADH + H+ (R04737, EC 1.1.1.211, 1.1.1.35). Catalysed by 3-hydroxyacyl-CoA dehydrogenase: hadh (128437277); enoyl-CoA hydratase / 3-hydroxyacyl-CoA dehydrogenase / 3,2-trans-enoyl-CoA isomerase: ehhadh; enoyl-CoA hydratase / long-chain 3-hydroxyacyl-CoA dehydrogenase: hadhab.
Step 4: 3-Oxopalmitoyl-CoA <=> Tetradecanoyl-CoA + Acetyl-CoA. Tetradecanoyl-CoA + Acetyl-CoA <=> CoA + 3-Oxopalmitoyl-CoA (R03991, EC 2.3.1.16). Catalysed by acetyl-CoA acyltransferase 2: acaa2 (128438202); acetyl-CoA acyltransferase: hadhb (128460014); acetyl-CoA acyltransferase 1: acaa1 (128437541).
Step 5: Tetradecanoyl-CoA <=> trans-Tetradec-2-enoyl-CoA. Tetradecanoyl-CoA + FAD <=> trans-Tetradec-2-enoyl-CoA + FADH2 (R03990, EC 1.3.3.6, 1.3.8.7, 1.3.8.8, 1.3.8.9). Catalysed by acyl-CoA oxidase: acox3, acox1; acyl-CoA dehydrogenase: acadm; long-chain-acyl-CoA dehydrogenase: acadl; very long chain acyl-CoA dehydrogenase: acadvl.
Step 6: trans-Tetradec-2-enoyl-CoA <=> (S)-3-Hydroxytetradecanoyl-CoA. (S)-3-Hydroxytetradecanoyl-CoA <=> trans-Tetradec-2-enoyl-CoA + H2O (R04740, EC 4.2.1.17). Catalysed by enoyl-CoA hydratase: echs1; enoyl-CoA hydratase / 3-hydroxyacyl-CoA dehydrogenase / 3,2-trans-enoyl-CoA isomerase: ehhadh; enoyl-CoA hydratase / long-chain 3-hydroxyacyl-CoA dehydrogenase: hadhab.
Step 7: (S)-3-Hydroxytetradecanoyl-CoA <=> 3-Oxotetradecanoyl-CoA. (S)-3-Hydroxytetradecanoyl-CoA + NAD+ <=> 3-Oxotetradecanoyl-CoA + NADH (R04739, EC 1.1.1.211, 1.1.1.35). Catalysed by 3-hydroxyacyl-CoA dehydrogenase: hadh; enoyl-CoA hydratase / 3-hydroxyacyl-CoA dehydrogenase / 3,2-trans-enoyl-CoA isomerase: ehhadh; enoyl-CoA hydratase / long-chain 3-hydroxyacyl-CoA dehydrogenase: hadhab.
Step 8: 3-Oxotetradecanoyl-CoA <=> Lauroyl-CoA + Acetyl-CoA. Lauroyl-CoA + Acetyl-CoA <=> CoA + 3-Oxotetradecanoyl-CoA (R03858, EC 2.3.1.16). Catalysed by acetyl-CoA acyltransferase 2: acaa2; acetyl-CoA acyltransferase: hadhb; acetyl-CoA acyltransferase 1: acaa1.
Step 9: Lauroyl-CoA <=> 2-trans-Dodecenoyl-CoA. Lauroyl-CoA + FAD <=> 2-trans-Dodecenoyl-CoA + FADH2 (R03857, EC 1.3.3.6, 1.3.8.7, 1.3.8.8). Catalysed by acyl-CoA oxidase: acox3, acox1; acyl-CoA dehydrogenase: acadm; long-chain-acyl-CoA dehydrogenase: acadl.
Step 10: 2-trans-Dodecenoyl-CoA <=> (S)-3-Hydroxydodecanoyl-CoA. (S)-3-Hydroxydodecanoyl-CoA <=> 2-trans-Dodecenoyl-CoA + H2O (R04170, EC 4.2.1.17). Catalysed by enoyl-CoA hydratase: echs1; enoyl-CoA hydratase / 3-hydroxyacyl-CoA dehydrogenase / 3,2-trans-enoyl-CoA isomerase: ehhadh; enoyl-CoA hydratase / long-chain 3-hydroxyacyl-CoA dehydrogenase: hadhab.
Step 11: (S)-3-Hydroxydodecanoyl-CoA <=> 3-Oxododecanoyl-CoA. (S)-3-Hydroxydodecanoyl-CoA + NAD+ <=> 3-Oxododecanoyl-CoA + NADH + H+ (R04741, EC 1.1.1.211, 1.1.1.35). Catalysed by 3-hydroxyacyl-CoA dehydrogenase: hadh; enoyl-CoA hydratase / 3-hydroxyacyl-CoA dehydrogenase / 3,2-trans-enoyl-CoA isomerase: ehhadh; enoyl-CoA hydratase / long-chain 3-hydroxyacyl-CoA dehydrogenase: hadhab.
Step 12: 3-Oxododecanoyl-CoA <=> Decanoyl-CoA + Acetyl-CoA. Decanoyl-CoA + Acetyl-CoA <=> CoA + 3-Oxododecanoyl-CoA (R04742, EC 2.3.1.16). Catalysed by acetyl-CoA acyltransferase 2: acaa2; acetyl-CoA acyltransferase: hadhb; acetyl-CoA acyltransferase 1: acaa1.
Step 13: Decanoyl-CoA <=> trans-Dec-2-enoyl-CoA. Decanoyl-CoA + FAD <=> trans-Dec-2-enoyl-CoA + FADH2 (R04754, EC 1.3.3.6, 1.3.8.7, 1.3.8.8). Catalysed by acyl-CoA oxidase: acox3, acox1; acyl-CoA dehydrogenase: acadm; long-chain-acyl-CoA dehydrogenase: acadl.
Step 14: trans-Dec-2-enoyl-CoA <=> (S)-Hydroxydecanoyl-CoA. (S)-Hydroxydecanoyl-CoA <=> trans-Dec-2-enoyl-CoA + H2O (R04744, EC 4.2.1.17). Catalysed by enoyl-CoA hydratase: echs1; enoyl-CoA hydratase / 3-hydroxyacyl-CoA dehydrogenase / 3,2-trans-enoyl-CoA isomerase: ehhadh; enoyl-CoA hydratase / long-chain 3-hydroxyacyl-CoA dehydrogenase: hadhab.
Step 15: (S)-Hydroxydecanoyl-CoA <=> 3-Oxodecanoyl-CoA. (S)-Hydroxydecanoyl-CoA + NAD+ <=> 3-Oxodecanoyl-CoA + NADH + H+ (R04743, EC 1.1.1.211, 1.1.1.35). Catalysed by 3-hydroxyacyl-CoA dehydrogenase: hadh; enoyl-CoA hydratase / 3-hydroxyacyl-CoA dehydrogenase / 3,2-trans-enoyl-CoA isomerase: ehhadh; enoyl-CoA hydratase / long-chain 3-hydroxyacyl-CoA dehydrogenase: hadhab.
Step 16: 3-Oxodecanoyl-CoA <=> Octanoyl-CoA + Acetyl-CoA. Octanoyl-CoA + Acetyl-CoA <=> CoA + 3-Oxodecanoyl-CoA (R03778, EC 2.3.1.16). Catalysed by acetyl-CoA acyltransferase 2: acaa2; acetyl-CoA acyltransferase: hadhb; acetyl-CoA acyltransferase 1: acaa1.
Step 17: Octanoyl-CoA <=> trans-Oct-2-enoyl-CoA. Octanoyl-CoA + FAD <=> trans-Oct-2-enoyl-CoA + FADH2 (R03777, EC 1.3.3.6, 1.3.8.7, 1.3.8.8). Catalysed by acyl-CoA oxidase: acox3, acox1; acyl-CoA dehydrogenase: acadm; long-chain-acyl-CoA dehydrogenase: acadl.
Step 18: trans-Oct-2-enoyl-CoA <=> (S)-3-Hydroxyoctanoyl-CoA. (S)-3-Hydroxyoctanoyl-CoA <=> trans-Oct-2-enoyl-CoA + H2O (R04746, EC 4.2.1.17). Catalysed by enoyl-CoA hydratase: echs1; enoyl-CoA hydratase / 3-hydroxyacyl-CoA dehydrogenase / 3,2-trans-enoyl-CoA isomerase: ehhadh; enoyl-CoA hydratase / long-chain 3-hydroxyacyl-CoA dehydrogenase: hadhab.
Step 19: (S)-3-Hydroxyoctanoyl-CoA <=> 3-Oxooctanoyl-CoA. (S)-3-Hydroxyoctanoyl-CoA + NAD+ <=> 3-Oxooctanoyl-CoA + NADH + H+ (R04745, EC 1.1.1.211, 1.1.1.35). Catalysed by 3-hydroxyacyl-CoA dehydrogenase: hadh; enoyl-CoA hydratase / 3-hydroxyacyl-CoA dehydrogenase / 3,2-trans-enoyl-CoA isomerase: ehhadh; enoyl-CoA hydratase / long-chain 3-hydroxyacyl-CoA dehydrogenase: hadhab.
Step 20: 3-Oxooctanoyl-CoA <=> Hexanoyl-CoA + Acetyl-CoA. Hexanoyl-CoA + Acetyl-CoA <=> CoA + 3-Oxooctanoyl-CoA (R04747, EC 2.3.1.16). Catalysed by acetyl-CoA acyltransferase 2: acaa2; acetyl-CoA acyltransferase: hadhb; acetyl-CoA acyltransferase 1: acaa1.
Step 21: Hexanoyl-CoA <=> trans-Hex-2-enoyl-CoA. Hexanoyl-CoA + FAD <=> trans-Hex-2-enoyl-CoA + FADH2 (R04751, EC 1.3.3.6, 1.3.8.1, 1.3.8.5, 1.3.8.7, 1.3.8.8). Catalysed by acyl-CoA oxidase: acox3, acox1; butyryl-CoA dehydrogenase: acads (128424729); acyl-CoA dehydrogenase: acadm; long-chain-acyl-CoA dehydrogenase: acadl; short-chain 2-methylacyl-CoA dehydrogenase: acadsb (128426608).
Step 22: trans-Hex-2-enoyl-CoA <=> (S)-Hydroxyhexanoyl-CoA. (S)-Hydroxyhexanoyl-CoA <=> trans-Hex-2-enoyl-CoA + H2O (R04749, EC 4.2.1.17). Catalysed by enoyl-CoA hydratase: echs1; enoyl-CoA hydratase / 3-hydroxyacyl-CoA dehydrogenase / 3,2-trans-enoyl-CoA isomerase: ehhadh; enoyl-CoA hydratase / long-chain 3-hydroxyacyl-CoA dehydrogenase: hadhab.
Step 23: (S)-Hydroxyhexanoyl-CoA <=> 3-Oxohexanoyl-CoA. (S)-Hydroxyhexanoyl-CoA + NAD+ <=> 3-Oxohexanoyl-CoA + NADH + H+ (R04748, EC 1.1.1.211, 1.1.1.35). Catalysed by 3-hydroxyacyl-CoA dehydrogenase: hadh; enoyl-CoA hydratase / 3-hydroxyacyl-CoA dehydrogenase / 3,2-trans-enoyl-CoA isomerase: ehhadh; enoyl-CoA hydratase / long-chain 3-hydroxyacyl-CoA dehydrogenase: hadhab.
Step 24: 3-Oxohexanoyl-CoA <=> Butanoyl-CoA + Acetyl-CoA. Acetyl-CoA + Butanoyl-CoA <=> CoA + 3-Oxohexanoyl-CoA (R01177, EC 2.3.1.16, 2.3.1.9). Catalysed by acetyl-CoA C-acetyltransferase: acat1 (128457527), acat2 (128460239); acetyl-CoA acyltransferase 2: acaa2; acetyl-CoA acyltransferase: hadhb; acetyl-CoA acyltransferase 1: acaa1.
Step 25: Butanoyl-CoA <=> Crotonoyl-CoA. Butanoyl-CoA + FAD <=> FADH2 + Crotonoyl-CoA (R01175, EC 1.3.3.6, 1.3.8.1, 1.3.8.7). Catalysed by acyl-CoA oxidase: acox3, acox1; butyryl-CoA dehydrogenase: acads; acyl-CoA dehydrogenase: acadm; short-chain 2-methylacyl-CoA dehydrogenase: acadsb.
Step 26: Crotonoyl-CoA <=> (S)-3-Hydroxybutanoyl-CoA. (S)-3-Hydroxybutanoyl-CoA <=> Crotonoyl-CoA + H2O (R03026, EC 4.2.1.17). Catalysed by enoyl-CoA hydratase: echs1; enoyl-CoA hydratase / 3-hydroxyacyl-CoA dehydrogenase / 3,2-trans-enoyl-CoA isomerase: ehhadh; enoyl-CoA hydratase / long-chain 3-hydroxyacyl-CoA dehydrogenase: hadhab.
Step 27: (S)-3-Hydroxybutanoyl-CoA <=> Acetoacetyl-CoA. (S)-3-Hydroxybutanoyl-CoA + NAD+ <=> Acetoacetyl-CoA + NADH + H+ (R01975, EC 1.1.1.35). Catalysed by 3-hydroxyacyl-CoA dehydrogenase: hadh; enoyl-CoA hydratase / 3-hydroxyacyl-CoA dehydrogenase / 3,2-trans-enoyl-CoA isomerase: ehhadh.
Step 28: Acetoacetyl-CoA <=> Acetyl-CoA. 2 Acetyl-CoA <=> CoA + Acetoacetyl-CoA (R00238, EC 2.3.1.16, 2.3.1.9). Catalysed by acetyl-CoA C-acetyltransferase: acat1, acat2; acetyl-CoA acyltransferase 2: acaa2; acetyl-CoA acyltransferase: hadhb; acetyl-CoA acyltransferase 1: acaa1.

[Reaction sequence 3]
Step 1: Acyl-CoA + Acetyl-CoA => 3-Oxoacyl-CoA. Acyl-CoA + Acetyl-CoA <=> CoA + 3-Oxoacyl-CoA (R00391, EC 2.3.1.16). Catalysed by acetyl-CoA acyltransferase 2: acaa2; acetyl-CoA acyltransferase: hadhb.
Step 2: 3-Oxoacyl-CoA => (3S)-3-Hydroxyacyl-CoA. (3S)-3-Hydroxyacyl-CoA + NAD+ <=> 3-Oxoacyl-CoA + NADH + H+ (R01778, EC 1.1.1.211, 1.1.1.35). Catalysed by 3-hydroxyacyl-CoA dehydrogenase: hadh; enoyl-CoA hydratase / long-chain 3-hydroxyacyl-CoA dehydrogenase: hadhab.
Step 3: (3S)-3-Hydroxyacyl-CoA => trans-2,3-Dehydroacyl-CoA. (3S)-3-Hydroxyacyl-CoA <=> trans-2,3-Dehydroacyl-CoA + H2O (R02685, EC 4.2.1.17). Catalysed by enoyl-CoA hydratase: echs1; enoyl-CoA hydratase / long-chain 3-hydroxyacyl-CoA dehydrogenase: hadhab.
Step 4: trans-2,3-Dehydroacyl-CoA => Acyl-CoA. Acyl-CoA + NADP+ <=> trans-2,3-Dehydroacyl-CoA + NADPH + H+ (R07162, EC 1.3.1.38). Catalysed by mitochondrial enoyl-[acyl-carrier protein] reductase / trans-2-enoyl-CoA reductase: mecr.
Step 5: From the substrate of step 1: Butanoyl-CoA + Acetyl-CoA <=> 3-Oxohexanoyl-CoA. Reaction R01177 (acat1, acat2, acaa2, hadhb, acaa1), as in step 24 of reaction sequence 2.
Step 6: 3-Oxohexanoyl-CoA <=> (S)-Hydroxyhexanoyl-CoA. Reaction R04748 (hadh, ehhadh, hadhab), as in step 23 of reaction sequence 2.
Step 7: (S)-Hydroxyhexanoyl-CoA <=> trans-Hex-2-enoyl-CoA. Reaction R04749 (echs1, ehhadh, hadhab), as in step 22 of reaction sequence 2.
Step 8: trans-Hex-2-enoyl-CoA <=> Hexanoyl-CoA. trans-Hex-2-enoyl-CoA + NADPH + H+ <=> Hexanoyl-CoA + NADP+ (R06985, EC 1.3.1.38). Catalysed by mitochondrial enoyl-[acyl-carrier protein] reductase / trans-2-enoyl-CoA reductase: mecr.
Step 9: Hexanoyl-CoA + Acetyl-CoA <=> 3-Oxooctanoyl-CoA. Reaction R04747 (acaa2, hadhb, acaa1), as in step 20 of reaction sequence 2.
Step 10: 3-Oxooctanoyl-CoA <=> (S)-3-Hydroxyoctanoyl-CoA. Reaction R04745 (hadh, ehhadh, hadhab), as in step 19 of reaction sequence 2.
Step 11: (S)-3-Hydroxyoctanoyl-CoA <=> trans-Oct-2-enoyl-CoA. Reaction R04746 (echs1, ehhadh, hadhab), as in step 18 of reaction sequence 2.
Step 12: trans-Oct-2-enoyl-CoA <=> Octanoyl-CoA. Octanoyl-CoA + NADP+ <=> trans-Oct-2-enoyl-CoA + NADPH + H+ (R03776, EC 1.3.1.38). Catalysed by mitochondrial enoyl-[acyl-carrier protein] reductase / trans-2-enoyl-CoA reductase: mecr.
Step 13: Octanoyl-CoA + Acetyl-CoA <=> 3-Oxodecanoyl-CoA. Reaction R03778 (acaa2, hadhb, acaa1), as in step 16 of reaction sequence 2.
Step 14: 3-Oxodecanoyl-CoA <=> (S)-Hydroxydecanoyl-CoA. Reaction R04743 (hadh, ehhadh, hadhab), as in step 15 of reaction sequence 2.
Step 15: (S)-Hydroxydecanoyl-CoA <=> trans-Dec-2-enoyl-CoA. Reaction R04744 (echs1, ehhadh, hadhab), as in step 14 of reaction sequence 2.
Step 16: trans-Dec-2-enoyl-CoA <=> Decanoyl-CoA. Decanoyl-CoA + NADP+ <=> trans-Dec-2-enoyl-CoA + NADPH + H+ (R04753, EC 1.3.1.38). Catalysed by mitochondrial enoyl-[acyl-carrier protein] reductase / trans-2-enoyl-CoA reductase: mecr.
Step 17: Decanoyl-CoA + Acetyl-CoA <=> 3-Oxododecanoyl-CoA. Reaction R04742 (acaa2, hadhb, acaa1), as in step 12 of reaction sequence 2.
Step 18: 3-Oxododecanoyl-CoA <=> (S)-3-Hydroxydodecanoyl-CoA. Reaction R04741 (hadh, ehhadh, hadhab), as in step 11 of reaction sequence 2.
Step 19: (S)-3-Hydroxydodecanoyl-CoA <=> 2-trans-Dodecenoyl-CoA. Reaction R04170 (echs1, ehhadh, hadhab), as in step 10 of reaction sequence 2.
Step 20: 2-trans-Dodecenoyl-CoA <=> Lauroyl-CoA. Lauroyl-CoA + NADP+ <=> 2-trans-Dodecenoyl-CoA + NADPH + H+ (R03856, EC 1.3.1.38). Catalysed by mitochondrial enoyl-[acyl-carrier protein] reductase / trans-2-enoyl-CoA reductase: mecr.
Step 21: Lauroyl-CoA + Acetyl-CoA <=> 3-Oxotetradecanoyl-CoA. Reaction R03858 (acaa2, hadhb, acaa1), as in step 8 of reaction sequence 2.
Step 22: 3-Oxotetradecanoyl-CoA <=> (S)-3-Hydroxytetradecanoyl-CoA. Reaction R04739 (hadh, ehhadh, hadhab), as in step 7 of reaction sequence 2.
Step 23: (S)-3-Hydroxytetradecanoyl-CoA <=> trans-Tetradec-2-enoyl-CoA. Reaction R04740 (echs1, ehhadh, hadhab), as in step 6 of reaction sequence 2.
Step 24: trans-Tetradec-2-enoyl-CoA <=> Tetradecanoyl-CoA. Tetradecanoyl-CoA + NADP+ <=> trans-Tetradec-2-enoyl-CoA + NADPH + H+ (R03989, EC 1.3.1.38). Catalysed by mitochondrial enoyl-[acyl-carrier protein] reductase / trans-2-enoyl-CoA reductase: mecr.
Step 25: Tetradecanoyl-CoA + Acetyl-CoA <=> 3-Oxopalmitoyl-CoA. Reaction R03991 (acaa2, hadhb, acaa1), as in step 4 of reaction sequence 2.
Step 26: 3-Oxopalmitoyl-CoA <=> (S)-3-Hydroxyhexadecanoyl-CoA. Reaction R04737 (hadh, ehhadh, hadhab), as in step 3 of reaction sequence 2.
Step 27: (S)-3-Hydroxyhexadecanoyl-CoA <=> trans-Hexadec-2-enoyl-CoA. Reaction R04738 (echs1, ehhadh, hadhab), as in step 2 of reaction sequence 2.
Step 28: trans-Hexadec-2-enoyl-CoA <=> Palmitoyl-CoA. Palmitoyl-CoA + NADP+ <=> trans-Hexadec-2-enoyl-CoA + NADPH + H+ (R01278, EC 1.3.1.38). Catalysed by mitochondrial enoyl-[acyl-carrier protein] reductase / trans-2-enoyl-CoA reductase: mecr.

[Reaction sequence 4]
Step 1: trans,trans-Farnesyl diphosphate <=> Presqualene diphosphate. 2 trans,trans-Farnesyl diphosphate <=> Diphosphate + Presqualene diphosphate (R00702, EC 2.5.1.21). Catalysed by farnesyl-diphosphate farnesyltransferase: fdft1 (128459935).
Step 2: Presqualene diphosphate <=> Squalene. Presqualene diphosphate + NADPH + H+ <=> Diphosphate + Squalene + NADP+ (R02872, EC 2.5.1.21). Catalysed by farnesyl-diphosphate farnesyltransferase: fdft1.
Step 3: Squalene <=> (S)-2,3-Epoxysqualene. Squalene + Oxygen + [Reduced NADPH---hemoprotein reductase] <=> (S)-2,3-Epoxysqualene + [Oxidized NADPH---hemoprotein reductase] + H2O (R02874, EC 1.14.14.17). Catalysed by squalene monooxygenase: sqlea (128449849).
Step 4: (S)-2,3-Epoxysqualene <=> Lanosterol (R03199, EC 5.4.99.7). Catalysed by lanosterol synthase: lss (128455909).
Step 5: Lanosterol <=> 4,4-Dimethyl-5alpha-cholesta-8,14,24-trien-3beta-ol. Lanosterol + 3 [Reduced NADPH---hemoprotein reductase] + 3 Oxygen <=> 4,4-Dimethyl-5alpha-cholesta-8,14,24-trien-3beta-ol + Formate + 3 [Oxidized NADPH---hemoprotein reductase] + 4 H2O (R05640, EC 1.14.14.154). Catalysed by sterol 14alpha-demethylase: cyp51a1 (128462077).
Step 6: 4,4-Dimethyl-5alpha-cholesta-8,14,24-trien-3beta-ol <=> 14-Demethyllanosterol. 14-Demethyllanosterol + NADP+ <=> 4,4-Dimethyl-5alpha-cholesta-8,14,24-trien-3beta-ol + NADPH + H+ (R05639, EC 1.3.1.70). Catalysed by Delta14-sterol reductase: tm7sf2 (128456950); Delta14-sterol reductase (lamin-B receptor): lbr (128460018).
Step 7: 14-Demethyllanosterol <=> 4alpha-Methylzymosterol-4-carboxylate. 14-Demethyllanosterol + 6 Ferrocytochrome b5 + 3 Oxygen + 6 H+ <=> 4alpha-Methylzymosterol-4-carboxylate + 6 Ferricytochrome b5 + 4 H2O (R07509, EC 1.14.18.9). Catalysed by methylsterol monooxygenase: msmo1 (128430434).
Step 8: 4alpha-Methylzymosterol-4-carboxylate <=> 3-Keto-4-methylzymosterol. 4alpha-Methylzymosterol-4-carboxylate + NADP+ <=> 3-Keto-4-methylzymosterol + NADPH + H+ + CO2 (R07494, EC 1.1.1.170). Catalysed by sterol-4alpha-carboxylate 3-dehydrogenase (decarboxylating): nsdhl (128445972).
Step 9: 3-Keto-4-methylzymosterol <=> 4alpha-Methylzymosterol. 3-Keto-4-methylzymosterol + NADPH + H+ <=> 4alpha-Methylzymosterol + NADP+ (R07495, EC 1.1.1.270). Catalysed by 17beta-estradiol 17-dehydrogenase / 3beta-hydroxysteroid 3-dehydrogenase: hsd17b7 (128447646), 128455311.
Step 10: 4alpha-Methylzymosterol <=> 4alpha-Carboxy-5alpha-cholesta-8,24-dien-3beta-ol. 4alpha-Methylzymosterol + 6 Ferrocytochrome b5 + 3 Oxygen + 6 H+ <=> 4alpha-Carboxy-5alpha-cholesta-8,24-dien-3beta-ol + 6 Ferricytochrome b5 + 4 H2O (R12403, EC 1.14.18.9). Catalysed by methylsterol monooxygenase: msmo1.
Step 11: 4alpha-Carboxy-5alpha-cholesta-8,24-dien-3beta-ol <=> Zymosterone. 4alpha-Carboxy-5alpha-cholesta-8,24-dien-3beta-ol + NADP+ <=> Zymosterone + NADPH + H+ + CO2 (R12404, EC 1.1.1.170). Catalysed by sterol-4alpha-carboxylate 3-dehydrogenase (decarboxylating): nsdhl.
Step 12: Zymosterone <=> Zymosterol. Zymosterone + NADPH + H+ <=> Zymosterol + NADP+ (R12405, EC 1.1.1.270). Catalysed by 17beta-estradiol 17-dehydrogenase / 3beta-hydroxysteroid 3-dehydrogenase: hsd17b7, 128455311.
Step 13: Zymosterol <=> 5alpha-Cholest-8-en-3beta-ol. Zymosterol + NADPH + H+ <=> 5alpha-Cholest-8-en-3beta-ol + NADP+ (R07498, EC 1.3.1.72). Catalysed by Delta24-sterol reductase: dhcr24 (128447795).
Step 14: 5alpha-Cholest-8-en-3beta-ol <=> Lathosterol. Lathosterol <=> 5alpha-Cholest-8-en-3beta-ol (R03353, EC 5.3.3.5). Catalysed by cholestenol Delta-isomerase: ebp (128442337).
Step 15: Lathosterol <=> 7-Dehydrocholesterol. Lathosterol + 2 Ferrocytochrome b5 + Oxygen + 2 H+ <=> 7-Dehydrocholesterol + 2 Ferricytochrome b5 + 2 H2O (R07215, EC 1.14.19.20). Catalysed by Delta7-sterol 5-desaturase: 128445055, 128457009.
Step 16: 7-Dehydrocholesterol <=> Cholesterol. Cholesterol + NAD+ <=> 7-Dehydrocholesterol + NADH + H+ (R01451, EC 1.3.1.21). Catalysed by 7-dehydrocholesterol reductase: dhcr7 (128441107). Alternatively: Cholesterol + NADP+ <=> 7-Dehydrocholesterol + NADPH + H+ (R01456, EC 1.3.1.21). Catalysed by 7-dehydrocholesterol reductase: dhcr7.

[Reaction sequence 5]
Step 1: Dolichyl phosphate <=> N-Acetyl-D-glucosaminyldiphosphodolichol. UDP-N-acetyl-alpha-D-glucosamine + Dolichyl phosphate <=> UMP + N-Acetyl-D-glucosaminyldiphosphodolichol (R05969, EC 2.7.8.15). Catalysed by UDP-N-acetylglucosamine--dolichyl-phosphate N-acetylglucosaminephosphotransferase: dpagt1 (128456737).
Step 2: N-Acetyl-D-glucosaminyldiphosphodolichol <=> N,N'-Chitobiosyldiphosphodolichol. UDP-N-acetyl-D-glucosamine + N-Acetyl-D-glucosaminyldiphosphodolichol <=> UDP + N,N'-Chitobiosyldiphosphodolichol (R05970, EC 2.4.1.141). Catalysed by beta-1,4-N-acetylglucosaminyltransferase: alg13 (128437406), zgc:92907 (128446101); beta-1,4-N-acetylglucosaminyltransferase: alg14 (128425506).
Step 3: N,N'-Chitobiosyldiphosphodolichol <=> (GlcNAc)2 (Man)1 (PP-Dol)1. GDP-D-mannose + N,N'-Chitobiosyldiphosphodolichol <=> GDP + G00003 (R05972, EC 2.4.1.142). Catalysed by beta-1,4-mannosyltransferase: alg1 (128458365).
Step 4: (GlcNAc)2 (Man)1 (PP-Dol)1 <=> (GlcNAc)2 (Man)2 (PP-Dol)1. GDP-D-mannose + G00003 <=> GDP + G00004 (R05973, EC 2.4.1.132). Catalysed by alpha-1,3/alpha-1,6-mannosyltransferase: alg2 (128448877).
Step 5: (GlcNAc)2 (Man)2 (PP-Dol)1 <=> (GlcNAc)2 (Man)3 (PP-Dol)1. GDP-D-mannose + G00004 <=> GDP + G00005 (R06238, EC 2.4.1.257). Catalysed by alpha-1,3/alpha-1,6-mannosyltransferase: alg2.
Step 6: (GlcNAc)2 (Man)3 (PP-Dol)1 <=> (GlcNAc)2 (Man)4 (PP-Dol)1. G00005 + GDP-D-mannose <=> G10526 + GDP (R06127, EC 2.4.1.131). Catalysed by alpha-1,2-mannosyltransferase: alg11 (128430825), 128455562.
Step 7: (GlcNAc)2 (Man)4 (PP-Dol)1 <=> (GlcNAc)2 (Man)5 (PP-Dol)1. G10526 + GDP-D-mannose <=> G00006 + GDP (R06128, EC 2.4.1.131). Catalysed by alpha-1,2-mannosyltransferase: alg11, 128455562.
Step 8: (GlcNAc)2 (Man)5 (PP-Dol)1 <=> (GlcNAc)2 (Man)6 (PP-Dol)1. Dolichyl phosphate D-mannose + G00006 <=> Dolichyl phosphate + G10595 (R06258, EC 2.4.1.258). Catalysed by alpha-1,3-mannosyltransferase: alg3 (128454846).
Step 9: (GlcNAc)2 (Man)6 (PP-Dol)1 <=> (GlcNAc)2 (Man)7 (PP-Dol)1. Dolichyl phosphate D-mannose + G10595 <=> Dolichyl phosphate + G10596 (R06259, EC 2.4.1.259). Catalysed by alpha-1,2-mannosyltransferase: alg9 (128456611).
Step 10: (GlcNAc)2 (Man)7 (PP-Dol)1 <=> (GlcNAc)2 (Man)8 (PP-Dol)1. Dolichyl phosphate D-mannose + G10596 <=> Dolichyl phosphate + G10597 (R06260, EC 2.4.1.260). Catalysed by alpha-1,6-mannosyltransferase: alg12 (128429085).
Step 11: (GlcNAc)2 (Man)8 (PP-Dol)1 <=> (GlcNAc)2 (Man)9 (PP-Dol)1. Dolichyl phosphate D-mannose + G10597 <=> Dolichyl phosphate + G00007 (R06261, EC 2.4.1.261). Catalysed by alpha-1,2-mannosyltransferase: alg9.
Step 12: From the substrate of step 1: Dolichyl phosphate <=> Dolichyl beta-D-glucosyl phosphate. UDP-glucose + Dolichyl phosphate <=> UDP + Dolichyl beta-D-glucosyl phosphate (R01005, EC 2.4.1.117). Catalysed by dolichyl-phosphate beta-glucosyltransferase: alg5 (128456822).

This pathway is Metabolic pathways - Pleuronectes platessa (European plaice).
KEGG pathway pplt01100
Class: Pathway map
